One subsystem of 488.146 (emmamglass/PATHGENN), a genome-scale metabolic model of Neisseria mucosa: 4 reactions and 6 genes.
The model file names no subsystems; reactions are grouped by the subsystem or pathway that their identifiers have in BiGG, VMH, KEGG or MetaCyc, so a group may be only a fragment of its pathway.
Gene identifiers with a prefix, such as vei:Veis_0353, appear to be sequence matches in KEGG and can belong to other species.

- Benzamide + H2O → Benzoate + NH3 in the cytosol. Acylamide aminohydrolase (EC 3.5.1.4), encoded by vei:Veis_0353 or nfv:FAH67_07935 or lagg:B0E33_10030.
- Cyanobenzene + 2 H2O ⇌ NH3 + Benzoate in the cytosol. Nitrile aminohydrolase (EC 3.5.5.1), encoded by pse:NH8B_1273.
- 4-Hydroxybenzoate + H+ → Phenol + CO2 in the cytosol. 4-Hydroxybenzoate Carboxy-Lyase (Phenol-Forming) (EC 4.1.1.61), encoded by nfv:FAH67_08435.
- Vanillin + H2O + NAD ⇌ Vanillate + NADH + 2 H+ in the cytosol. vanillin:NAD oxidoreductase (EC 1.2.1.67), encoded by phr:C6569_00880.

Subsystem: Aminobenzoate degradation